O-Glycan degradation in Akkermansia muciniphila ATCC BAA-835
Subsystem of AGORA 1.03 Akkermansia muciniphila ATCC BAA-835, a genome-scale metabolic model of Akkermansia muciniphila ATCC BAA-835. It holds 15 reactions.

reaction | equation | compartment | EC | gene rule | PMID
Beta-galactosidase, mucin-type O-glycans, extracellular | F1alpha + H2O => Core 6 + D-Galactose | extracellular space | - | - | -
N-acetylglucosaminidase, mucin-type O-glycans, extracellular | Core 6 + H2O => Tn antigen + N-acetyl-D-glucosamine | extracellular space | - | - | -
N-acetylgalactosaminidase, mucin-type O-glycans, extracellular | Tn antigen + H2O => protein-linked serine or threonine residue (O-glycosylation site) + N-acetyl-D-galactosamine | extracellular space | - | - | -
Beta-galactosidase, mucin-type O-glycans, extracellular | Core 8 + H2O => Tn antigen + D-Galactose | extracellular space | - | - | -
N-acetylgalactosaminidase, mucin-type O-glycans, extracellular | Core 5 + H2O => Tn antigen + N-acetyl-D-galactosamine | extracellular space | - | - | -
N-acetylgalactosaminidase, mucin-type O-glycans, extracellular | Core 7 + H2O => Tn antigen + N-acetyl-D-galactosamine | extracellular space | - | - | -
N-acetylglucosaminidase, mucin-type O-glycans, extracellular | GlcNAc-alpha-1,4-Core 2 + H2O => N-acetyl-D-glucosamine + Core 2 | extracellular space | - | - | -
N-acetylglucosaminidase, mucin-type O-glycans, extracellular | Core 2 + H2O => T antigen (core 1) + N-acetyl-D-glucosamine | extracellular space | - | - | -
Beta-galactosidase, mucin-type O-glycans, extracellular | T antigen (core 1) + H2O => Tn antigen + D-Galactose | extracellular space | - | - | -
N-acetylglucosaminidase, mucin-type O-glycans, extracellular | GlcNAc-alpha-1,4-Core 1 + H2O => T antigen (core 1) + N-acetyl-D-glucosamine | extracellular space | - | - | -
N-acetylglucosaminidase, mucin-type O-glycans, extracellular | Core 4 + H2O => N-acetyl-D-glucosamine + Core 3 | extracellular space | - | - | -
N-acetylglucosaminidase, mucin-type O-glycans, extracellular | Core 3 + H2O => Tn antigen + N-acetyl-D-glucosamine | extracellular space | - | - | -
Sialidase, mucin-type O-glycans, extracellular | H2O + sialyl-Tn antigen => Tn antigen + N-acetylneuraminate | extracellular space | - | - | -
Sialidase, mucin-type O-glycans, extracellular | disialyl-T antigen + H2O => N-acetylneuraminate + sialyl-T antigen | extracellular space | - | - | -
Sialidase, mucin-type O-glycans, extracellular | H2O + sialyl-T antigen => T antigen (core 1) + N-acetylneuraminate | extracellular space | - | - | -